Methionine Metabolism in Oxalobacter formigenes HOxBLS
Subsystem of EMBL GEMs Oxalobacter formigenes HOxBLS, a genome-scale metabolic model of Oxalobacter formigenes HOxBLS. It holds 12 reactions and 13 genes.
The model file names no subsystems; reactions are grouped by the subsystem or pathway that their identifiers have in BiGG, VMH, KEGG or MetaCyc, so a group may be only a fragment of its pathway.

1. Adenosylhomocysteinase (AHCi), EC 3.3.1.1
   S-Adenosyl-L-homocysteine + H2O <=> Adenosine + L-Homocysteine  (cytosol)
   Genes: WP_005878315.1

2. Methionine synthase (METS), EC 2.1.1.13
   5-Methyltetrahydrofolate + L-Homocysteine => H+ + L-Methionine + 5,6,7,8-Tetrahydrofolate  (cytosol)
   Genes: WP_005876321.1 or WP_005878412.1

3. Methionine adenosyltransferase (METAT), EC 2.5.1.6
   ATP + H2O + L-Methionine => S-Adenosyl-L-methionine + Phosphate + Diphosphate  (cytosol)
   Genes: WP_005878980.1

4. Methionine oxidation (spontaneous) (METOX1s)
   Hydrogen peroxide + L-Methionine => H2O + L-Methionine Sulfoxide  (cytosol)
   Genes: none (spontaneous)

5. L-methionine-S-oxide reductase (METSOXR1), EC 1.8.4.14
   L-Methionine Sulfoxide + Reduced thioredoxin => H2O + L-Methionine + Oxidized thioredoxin  (cytosol)
   Genes: WP_005875906.1

6. Methionine oxidation 2 (spontaneous) (METOX2s)
   Hydrogen peroxide + L-Methionine => H2O + L-methionine-R-sulfoxide  (cytosol)
   Genes: none (spontaneous)

7. L-methionine-R-sulfoxide reductase (METSOXR2), EC 1.8.4.14
   L-methionine-R-sulfoxide + Reduced thioredoxin => H2O + L-Methionine + Oxidized thioredoxin  (cytosol)
   Genes: WP_005875643.1 or WP_005875906.1 or (WP_005875643.1 and WP_005876592.1) or (WP_005875643.1 and WP_020995362.1)

8. METS (METS_1), EC 2.1.1.13
   5-Methyltetrahydrofolate + L-Homocysteine => L-Methionine + 5,6,7,8-Tetrahydrofolate  (cytosol)
   Genes: WP_005876321.1 or WP_005878412.1

9. Cystathionine g lyase (CYSTGL), EC 4.4.1.1
   L-Cystathionine + H2O => 2-Oxobutanoate + L-Cysteine + Ammonium  (cytosol)
   Genes: WP_020994943.1

10. Cystathionine b-lyase (CYSTL), EC 4.4.1.8
   L-Cystathionine + H2O => L-Homocysteine + Ammonium + Pyruvate  (cytosol)
   Genes: WP_005877825.1 or WP_020994943.1

11. Homoserine O trans acetylase (HSERTA), EC 2.3.1.31
   Acetyl-CoA + L-Homoserine <=> CoA + O Acetyl L homoserine  (cytosol)
   Genes: WP_005878236.1 and WP_005878237.1

12. O acetylhomoserine  thiol  lyase (AHSERL2), EC 2.5.1.49
   Hydrogen sulfide + O Acetyl L homoserine => Acetate + H+ + L-Homocysteine  (cytosol)
   Genes: WP_005878958.1

Genes: WP_005878315.1, WP_005878958.1, WP_020994943.1, WP_005877825.1, WP_005878236.1, WP_005878237.1, WP_005878980.1, WP_005876321.1, WP_005878412.1, WP_005875906.1, WP_005875643.1, WP_005876592.1, WP_020995362.1